Peptidoglycan biosynthesis in Brumicola nitratireducens FR1064
Subsystem of KBase model GCF_000226565.1, a genome-scale metabolic model of Brumicola nitratireducens FR1064. It holds 7 reactions and 4 genes.
The model file names no subsystems; reactions are grouped by the subsystem or pathway that their identifiers have in BiGG, VMH, KEGG or MetaCyc, so a group may be only a fragment of its pathway.

- H2O + Bactoprenyl diphosphate => Phosphate + 2 H+ + Undecaprenylphosphate in the cytosol. Undecaprenyl-diphosphate phosphohydrolase (EC 3.6.1.27), encoded by GNIT_RS13395. KEGG R05627.
- Undecaprenylphosphate + UDPMurAc(oyl-L-Ala-D-gamma-Glu-L-Lys-D-Ala-D-Ala) <=> UMP + MurAc(oyl-L-Ala-D-gamma-Glu-L-Lys-D-Ala-D-Ala)-diphospho- undecaprenol in the cytosol. UDPMurAc(oyl-L-Ala-D-gamma-Glu-L-Lys-D-Ala-D-Ala):undecaprenyl-phosphate phospho-N-acetylmuramoyl-pentapeptide-transferase (EC 2.7.8.13), encoded by GNIT_RS12830. KEGG R05629.
- Undecaprenylphosphate + UDP-N-acetylmuramoyl-L-alanyl-D-glutamyl-6-carboxy-L-lysyl-D-alanyl- D-alanine <=> UMP + Undecaprenyl-diphospho-N-acetylmuramoyl-L-alanyl-D-glutamyl-meso-2-6-diaminopimeloyl-D-alanyl-D-alanine in the cytosol. UDP-N-acetylmuramoyl-L-alanyl-gamma-D-glutamyl-meso-2,6-diaminopimeloyl-D-alanyl-D-alanine:undecaprenyl-phosphate phospho-N-acetylmuramoyl-pentapeptide-transferase (EC 2.7.8.13), encoded by GNIT_RS12830. KEGG R05630.
- UDP-N-acetylglucosamine + Undecaprenyl-diphospho-N-acetylmuramoyl-L-alanyl-D-glutamyl-meso-2-6-diaminopimeloyl-D-alanyl-D-alanine <=> UDP + Undecaprenyl-diphospho-N-acetylmuramoyl--N-acetylglucosamine-L-ala-D-glu-meso-2-6-diaminopimeloyl-D-ala-D-ala in the cytosol. UDP-N-acetyl-D-glucosamine:undecaprenyl-diphospho-N-acetylmuramoyl-L-alanyl-gamma-D-glutamyl-meso-2,6-diaminopimeloyl-D-alanyl-D-alanine 4-beta-N-acetylglucosaminlytransferase (EC 2.4.1.227), encoded by GNIT_RS12815. KEGG R05032.
- ATP + NH3 + Undecaprenyl-diphospho-N-acetylmuramoyl--N-acetylglucosamine-L-ala-D-glu-meso-2-6-diaminopimeloyl-D-ala-D-ala => ADP + Phosphate + H+ + Undecaprenyl-diphospho-N-acetylmuramoyl-(N-acetylglucosamine)-L-alanyl-D-glutaminyl-meso-2,6-diaminopimeloyl-D-alanyl-D-alanine in the cytosol. Undecaprenyl-diphospho-N-acetylmuramoyl-(N-acetylglucosamine)- (EC 6.3.1.2), encoded by GNIT_RS02770.
- UDP-N-acetylglucosamine + MurAc(oyl-L-Ala-D-gamma-Glu-L-Lys-D-Ala-D-Ala)-diphospho- undecaprenol <=> UDP + Undecaprenyl-diphospho-N-acetylmuramoyl-(N-acetylglucosamine)-L-alanyl-gamma-D-glutamyl-L-lysyl-D-alanyl-D-alanine in the cytosol. UDP-N-acetyl-D-glucosamine:N-acetyl-alpha-D-muramyl(oyl-L-Ala-gamma-D-Glu-L-Lys-D-Ala-D-Ala)-diphosphoundecaprenol 4-beta-N-acetylglucosaminlytransferase (EC 2.4.1.227), encoded by GNIT_RS12815. KEGG R05662.
- ATP + NH3 + Undecaprenyl-diphospho-N-acetylmuramoyl-(N-acetylglucosamine)-L-alanyl-gamma-D-glutamyl-L-lysyl-D-alanyl-D-alanine => ADP + Phosphate + H+ + Undecaprenyl-diphospho-N-acetylmuramoyl-(N-acetylglucosamine)-L-alanyl-D-isoglutaminyl-L-lysyl-D-alanyl-D-alanine in the cytosol. Undecaprenyl-diphospho-N-acetylmuramoyl-(N-acetylglucosamine)-L-alanyl-gamma-D-glutamyl-L-lysyl-D-alanyl-D-alanine:ammonia ligase (ADP-forming) (EC 6.3.5.-), encoded by GNIT_RS02770. KEGG R05030.